3-hydroxy-4-methyl-anthranilate biosynthesis I in an organism or community that the file does not name
Subsystem of Ectocarpus_Saccharina_orthofinder (natJimenez/eukaryo_methods), a genome-scale metabolic model of an organism or community that the file does not name. It holds 3 reactions and 4 genes.

1. tryptophan 2,3-dioxygenase (RXN-8665)
   L-tryptophan + oxygen -> N-formylkynurenine  (cytosol)
   Genes: CBN76840.1

2. kynurenine formamidase (ARYLFORMAMIDASE-RXN)
   N-formylkynurenine + H2O -> formate + H+ + L-kynurenine  (cytosol)
   Genes: CBN75770.1

3. kynurenine 3-monooxygenase (KYNURENINE-3-MONOOXYGENASE-RXN)
   oxygen + H+ + L-kynurenine + NADPH -> 3-hydroxy-L-kynurenine + H2O + NADP+  (cytosol)
   Genes: (CBN74662.1) or (CBJ26418.1)